Lactobacillus uvarum DSM 19971 (Tjmoutinho/Lactobacillus): Retinol metabolism
Organism: Liquorilactobacillus uvarum DSM 19971
4 reactions and 2 genes.
The model file names no subsystems; reactions are grouped by the subsystem or pathway that their identifiers have in BiGG, VMH, KEGG or MetaCyc, so a group may be only a fragment of its pathway.

- Palmitoyl-CoA + Retinol <=> CoA + Retinol palmitate in the cytosol. Palmitoyl-CoA:retinol O-acyltransferase (EC 2.3.1.76), encoded by 1423812_._3_._peg_._986.
- Retinol + Acyl-CoA <=> CoA + H+ + Retinyl ester in the cytosol. Acyl-CoA:retinol O-acyltransferase (EC 2.3.1.76), encoded by 1423812_._3_._peg_._986.
- NAD + Retinol <=> NADH + H+ + Retinal in the cytosol. Retinol:NAD+ oxidoreductase (EC 1.1.1.1, 1.1.1.105), encoded by 1423812_._3_._peg_._732.
- Palmitoyl-CoA + 11-cis-Retinol <=> CoA + 11-cis-Retinyl palmitate in the cytosol. Palmitoyl-CoA:retinol O-acyltransferase (EC 2.3.1.76), encoded by 1423812_._3_._peg_._986.

Genes: 1423812_._3_._peg_._986, 1423812_._3_._peg_._732